Pseudomonas_aeruginosa_F23197_SEED_model (liaochen1988/Source_code_for_Pseudomonas_Metabolomics_Paper): Glyoxylate and dicarboxylate metabolism
Organism: Pseudomonas aeruginosa
19 reactions and 34 genes.
The model file names no subsystems; reactions are grouped by the subsystem or pathway that their identifiers have in BiGG, VMH, KEGG or MetaCyc, so a group may be only a fragment of its pathway.

1. N,N-Dimethylformamide amidohydrolase (rxn01817_c0), EC 3.5.1.56
   H2O + DMF ⇌ Formate + (CH3)2NH  (cytosol_0)
   Genes: fig|287.6611.peg.474

2. Formate:NAD+ oxidoreductase (rxn00371_c0), EC 1.17.1.9, 1.2.1.2
   NAD + Formate → NADH + CO2  (cytosol_0)
   Genes: fig|287.6611.peg.5699 or fig|287.6611.peg.5309 or fig|287.6611.peg.5307 or fig|287.6611.peg.5308

3. N-Formyl-L-methionylaminoacyl-tRNA amidohydrolase (rxn06631_c0), EC 3.5.1.27
   H2O + N-Formyl-L-methionylaminoacyl-tRNA ⇌ Formate + H+ + L-Methionylaminoacyl-tRNA  (cytosol_0)
   Genes: fig|287.6611.peg.1419

4. Glycerate NAD oxidoreductase (rxn01280_c0), EC 1.1.1.60
   NAD + Glycerate ⇌ NADH + H+ + Tartronate semialdehyde  (cytosol_0)
   Genes: (fig|287.6611.peg.3823 or fig|287.6611.peg.3649) or (fig|287.6611.peg.3649 or fig|287.6611.peg.3823)

5. hydroxypyruvate aldose ketose isomerase (rxn01015_c0), EC 5.3.1.22
   Hydroxypyruvate ⇌ Tartronate semialdehyde  (cytosol_0)
   Genes: fig|287.6611.peg.3822 or fig|287.6611.peg.588

6. Glycerate NADP oxidoreductase (rxn01281_c0), EC 1.1.1.60
   NADP + Glycerate ⇌ NADPH + H+ + Tartronate semialdehyde  (cytosol_0)
   Genes: (fig|287.6611.peg.3823 or fig|287.6611.peg.3649) or (fig|287.6611.peg.3649 or fig|287.6611.peg.3823)

7. isocitrate glyoxylate lyase succinate forming (rxn00336_c0), EC 4.1.3.1
   Isocitrate ⇌ Succinate + Glyoxalate  (cytosol_0)
   Genes: fig|287.6611.peg.2485

8. Glycolate:NADP+ oxidoreductase (rxn00324_c0), EC 1.1.1.26, 1.1.1.79
   NADP + Glycolate ⇌ NADPH + Glyoxalate + H+  (cytosol_0)
   Genes: fig|287.6611.peg.1111 and fig|287.6611.peg.1111

9. Glycolate:NAD+ oxidoreductase (rxn00512_c0), EC 1.1.1.26, 1.1.1.29, 1.1.99.14
   NAD + Glycolate ⇌ NADH + Glyoxalate + H+  (cytosol_0)
   Genes: (fig|287.6611.peg.1111 and fig|287.6611.peg.1111) or fig|287.6611.peg.1111 or fig|287.6611.peg.5115

10. glyoxylate carboxy lyase dimerizing tartronate semialdehyde forming (rxn00010_c0), EC 4.1.1.47
   2 Glyoxalate + H+ → CO2 + Tartronate semialdehyde  (cytosol_0)
   Genes: fig|287.6611.peg.3821

11. 4 hydroxy 2 oxoglutarate glyoxylate lyase pyruvate forming (rxn00328_c0), EC 4.1.3.16, 4.1.3.42
   4-Hydroxy-2-oxoglutarate ⇌ Pyruvate + Glyoxalate  (cytosol_0)
   Genes: ((fig|287.6611.peg.1840 or fig|287.6611.peg.1883) and (fig|287.6611.peg.1840 or fig|287.6611.peg.1883)) or (fig|287.6611.peg.1883 or fig|287.6611.peg.1840)

12. rxn03440 (rxn03440_c0), EC 4.2.1.148
   L-erythro-3-Methylmalyl-CoA ⇌ H2O + Mesaconyl-CoA  (cytosol_0)
   Genes: fig|287.6611.peg.5707 or fig|287.6611.peg.2318 or fig|287.6611.peg.4235 or fig|287.6611.peg.4684 or fig|287.6611.peg.2005 or fig|287.6611.peg.1580 or fig|287.6611.peg.2186 or fig|287.6611.peg.3484

13. Oxalate:CoA ligase (AMP-forming) (rxn01135_c0), EC 6.2.1.8
   ATP + CoA + Oxalate ⇌ PPi + AMP + Oxalyl-CoA  (cytosol_0)
   Genes: fig|287.6611.peg.3965

14. 10-Formyltetrahydrofolate amidohydrolase (rxn00691_c0), EC 3.5.1.10
   H2O + 10-Formyltetrahydrofolate → Formate + H+ + Tetrahydrofolate  (cytosol_0)
   Genes: fig|287.6611.peg.4668 or fig|287.6611.peg.5948

15. glycine synthase (rxn00908_c0), EC 1.4.4.2, 1.8.1.4, 2.1.2.10
   NAD + Glycine + Tetrahydrofolate ⇌ NADH + CO2 + NH3 + 5-10-Methylenetetrahydrofolate  (cytosol_0)
   Genes: fig|287.6611.peg.4320

16. L-Glutamate:ferredoxin oxidoreductase (transaminating) (rxn12822_c0), EC 1.4.7.1
   2 L-Glutamate + 2 Oxidizedferredoxin ⇌ 2-Oxoglutarate + L-Glutamine + 2 H+ + 2 Reducedferredoxin  (cytosol_0)
   Genes: fig|287.6611.peg.1414

17. 2-Phosphoglycolate phosphohydrolase (rxn00980_c0), EC 3.1.3.18
   H2O + 2-Phosphoglycolate → Phosphate + Glycolate  (cytosol_0)
   Genes: fig|287.6611.peg.648 or fig|287.6611.peg.75

18. Glycolate oxygen 2 oxidoreductase (rxn00333_c0), EC 1.1.3.15
   O2 + Glycolate → H2O2 + Glyoxalate  (cytosol_0)
   Genes: unknown gene and fig|287.6611.peg.5881

19. hydroxypyruvate carboxy lyase glycolaldehyde forming (rxn01014_c0), EC 4.1.1.40
   H+ + Hydroxypyruvate ⇌ CO2 + Glycolaldehyde  (cytosol_0)
   Genes: fig|287.6611.peg.4844 or fig|287.6611.peg.245

Genes: fig|287.6611.peg.474, fig|287.6611.peg.3823, fig|287.6611.peg.3649, fig|287.6611.peg.2485, fig|287.6611.peg.5707, fig|287.6611.peg.2318, fig|287.6611.peg.4235, fig|287.6611.peg.4684, fig|287.6611.peg.2005, fig|287.6611.peg.1580, fig|287.6611.peg.2186, fig|287.6611.peg.3484, fig|287.6611.peg.1111, fig|287.6611.peg.3822, fig|287.6611.peg.588, fig|287.6611.peg.5115, fig|287.6611.peg.3965, fig|287.6611.peg.4320, fig|287.6611.peg.3821, fig|287.6611.peg.5881, fig|287.6611.peg.1840, fig|287.6611.peg.1883, fig|287.6611.peg.4668, fig|287.6611.peg.5948, fig|287.6611.peg.1414, fig|287.6611.peg.5699, fig|287.6611.peg.5309, fig|287.6611.peg.5307, fig|287.6611.peg.5308, fig|287.6611.peg.648, fig|287.6611.peg.75, fig|287.6611.peg.1419, fig|287.6611.peg.4844, fig|287.6611.peg.245